Pathway: Lysine biosynthesis - Alcanivorax sp. NBRC 101098
KEGG pathway aln00300
Organism: Alcanivorax sp. NBRC 101098 (Prokaryotes > Bacteria > other Gammaproteobacteria > Alcanivorax)
Genes are placed on KEGG's reference pathway by orthology. The organism may not use every step.
Class: Metabolism > Amino acid metabolism

## Lysine biosynthesis, succinyl-DAP pathway, aspartate => lysine (module M00016, complete in this genome)
1. L-Aspartate => 4-Phospho-L-aspartate. ATP + L-Aspartate <=> ADP + 4-Phospho-L-aspartate (R00480, EC 2.7.2.4). Catalysed by aspartate kinase: AS19_18510.
2. 4-Phospho-L-aspartate => L-Aspartate 4-semialdehyde. L-Aspartate 4-semialdehyde + Orthophosphate + NADP+ <=> 4-Phospho-L-aspartate + NADPH + H+ (R02291, EC 1.2.1.11). Catalysed by aspartate-semialdehyde dehydrogenase: AS19_15140, AS19_15150.
3. L-Aspartate 4-semialdehyde => (2S,4S)-4-Hydroxy-2,3,4,5-tetrahydrodipicolinate. L-Aspartate 4-semialdehyde + Pyruvate <=> (2S,4S)-4-Hydroxy-2,3,4,5-tetrahydrodipicolinate + H2O (R10147, EC 4.3.3.7). Catalysed by 4-hydroxy-tetrahydrodipicolinate synthase: AS19_08230.
4. (2S,4S)-4-Hydroxy-2,3,4,5-tetrahydrodipicolinate => 2,3,4,5-Tetrahydrodipicolinate. 2,3,4,5-Tetrahydrodipicolinate + NAD+ + H2O <=> (2S,4S)-4-Hydroxy-2,3,4,5-tetrahydrodipicolinate + NADH + H+ (R04198, EC 1.17.1.8). Catalysed by 4-hydroxy-tetrahydrodipicolinate reductase: AS19_03270. Alternatively: 2,3,4,5-Tetrahydrodipicolinate + NADP+ + H2O <=> (2S,4S)-4-Hydroxy-2,3,4,5-tetrahydrodipicolinate + NADPH + H+ (R04199, EC 1.17.1.8). Catalysed by 4-hydroxy-tetrahydrodipicolinate reductase: AS19_03270.
5. 2,3,4,5-Tetrahydrodipicolinate => N-Succinyl-2-L-amino-6-oxoheptanedioate. Succinyl-CoA + 2,3,4,5-Tetrahydrodipicolinate + H2O <=> CoA + N-Succinyl-2-L-amino-6-oxoheptanedioate (R04365, EC 2.3.1.117). Catalysed by 2,3,4,5-tetrahydropyridine-2,6-dicarboxylate N-succinyltransferase: AS19_12070.
6. N-Succinyl-2-L-amino-6-oxoheptanedioate <=> N-Succinyl-LL-2,6-diaminoheptanedioate. N-Succinyl-LL-2,6-diaminoheptanedioate + 2-Oxoglutarate <=> N-Succinyl-2-L-amino-6-oxoheptanedioate + L-Glutamate (R04475, EC 2.6.1.17). Catalysed by acetylornithine/N-succinyldiaminopimelate aminotransferase: AS19_07400; N-succinyldiaminopimelate aminotransferase: AS19_12090.
7. N-Succinyl-LL-2,6-diaminoheptanedioate => LL-2,6-Diaminoheptanedioate. N-Succinyl-LL-2,6-diaminoheptanedioate + H2O <=> Succinate + LL-2,6-Diaminoheptanedioate (R02734, EC 3.5.1.18). Catalysed by succinyl-diaminopimelate desuccinylase: AS19_12060.
8. LL-2,6-Diaminoheptanedioate <=> meso-2,6-Diaminoheptanedioate (R02735, EC 5.1.1.7). Catalysed by diaminopimelate epimerase: AS19_23960.
9. meso-2,6-Diaminoheptanedioate => L-Lysine. meso-2,6-Diaminoheptanedioate <=> L-Lysine + CO2 (R00451, EC 4.1.1.20). Catalysed by diaminopimelate decarboxylase: AS19_23920.

## Further reactions
- meso-2,6-Diaminoheptanedioate => UDP-N-acetylmuramoyl-L-alanyl-gamma-D-glutamyl-meso-2,6-diaminopimelate. ATP + UDP-N-acetylmuramoyl-L-alanyl-D-glutamate + meso-2,6-Diaminoheptanedioate <=> ADP + Orthophosphate + UDP-N-acetylmuramoyl-L-alanyl-gamma-D-glutamyl-meso-2,6-diaminopimelate (R02788, EC 6.3.2.13). Catalysed by UDP-N-acetylmuramoyl-L-alanyl-D-glutamate--2,6-diaminopimelate ligase: AS19_06100.
- UDP-N-acetylmuramoyl-L-alanyl-gamma-D-glutamyl-meso-2,6-diaminopimelate => UDP-N-acetylmuramoyl-L-alanyl-D-glutamyl-6-carboxy-L-lysyl-D-alanyl-D-alanine. ATP + UDP-N-acetylmuramoyl-L-alanyl-gamma-D-glutamyl-meso-2,6-diaminopimelate + D-Alanyl-D-alanine <=> ADP + Orthophosphate + UDP-N-acetylmuramoyl-L-alanyl-D-glutamyl-6-carboxy-L-lysyl-D-alanyl-D-alanine (R04617, EC 6.3.2.10). Catalysed by UDP-N-acetylmuramoyl-tripeptide--D-alanyl-D-alanine ligase: AS19_06110.
- L-Homoserine <=> L-Aspartate 4-semialdehyde. L-Homoserine + NAD+ <=> L-Aspartate 4-semialdehyde + NADH + H+ (R01773, EC 1.1.1.3). Catalysed by homoserine dehydrogenase: AS19_08530.
- L-Homoserine <=> L-Aspartate 4-semialdehyde. L-Homoserine + NADP+ <=> L-Aspartate 4-semialdehyde + NADPH + H+ (R01775, EC 1.1.1.3). Catalysed by homoserine dehydrogenase: AS19_08530.

## Modules complete in this genome
- Lysine biosynthesis, succinyl-DAP pathway, aspartate => lysine (M00016)
